Organism: Bos taurus
Category: Metabolite Pathway / Metabolic
Propagated by homology from SMP0034735

Description:
A triglyceride (TG, triacylglycerol, TAG, or triacylglyceride) is an ester derived from glycerol and three fatty acids. Triglycerides are the main constituents of body fat in humans and other animals, as well as vegetable fat. They are also present in the blood to enable the bidirectional transference of adipose fat and blood glucose from the liver, and are a major component of human skin oils (Wikipedia). De novo biosynthesis of triglycerides is also known as the phosphatidic acid pathway, and it is mainly associated with the liver and adipose tissue. All membrane-localized enzymes are coloured dark green in the image. First, dihydroxyacetone phosphate (or glycerone phosphate) from glycolysis is used by the cytosolic enzyme glycerol-3-phosphate dehydrogenase [NAD(+)] to synthesize sn-glycerol 3-phosphate. Second, the mitochondrial outer membrane enzyme glycerol-3-phosphate acyltransferase esterifies an acyl-group to the sn-1 position of sn-glycerol 3-phosphate to form 1-acyl-sn-glycerol 3-phosphate (lysophosphatidic acid or LPA). The next three steps are localized to the endoplasmic reticulum membrane. The enzyme 1-acyl-sn-glycerol-3-phosphate acyltransferase converts LPA into phosphatidic acid (1,2-diacyl-sn-glycerol 3-phosphate) by esterifying an acyl-group to the sn-2 position of the glycerol backbone. Next, magnesium-dependent phosphatidate phosphatase catalyzes the conversion of phosphatidic acid into diacylglycerol. Last, the enzyme diacylglycerol O-acyltransferase synthesizes triacylglycerol from diacylglycerol and a fatty acyl-CoA.

Proteins:
Glycerol-3-phosphate dehydrogenase [NAD(+)], cytoplasmic (GPD1, Q5EA88); Dihydroxyacetone phosphate acyltransferase (GNPAT, A4IF87); Lipin 1 (LPIN1, E1BPE8); Diacylglycerol O-acyltransferase 1 (DGAT1, Q8MK44); 1-acyl-sn-glycerol-3-phosphate acyltransferase alpha (AGPAT1, Q95JH2)

Metabolites:
Coenzyme A; DG(20:2(11Z,14Z)/20:4(8Z,11Z,14Z,17Z)/0:0); Dihydroxyacetone phosphate; Docosahexaenoyl-CoA; Eicosadienoyl-CoA; Eicosatetraenoyl-CoA; Glycerol 3-phosphate; Hydrogen Ion; LPA(20:2(11Z,14Z)/0:0); NAD; NADH; PA(20:2(11Z,14Z)/20:4(8Z,11Z,14Z,17Z)); Phosphate; TG(20:2(11Z,14Z)/20:4(8Z,11Z,14Z,17Z)/22:6(4Z,7Z,10Z,13Z,16Z,19Z)); Water

Reactions:
1. NADH + Dihydroxyacetone phosphate + Hydrogen Ion => NAD + Glycerol 3-phosphate; enzyme: Glycerol-3-phosphate dehydrogenase [NAD(+)], cytoplasmic (GPD1)
2. Eicosadienoyl-CoA + Glycerol 3-phosphate => Coenzyme A + LPA(20:2(11Z,14Z)/0:0); enzyme: Dihydroxyacetone phosphate acyltransferase (GNPAT)
3. Transport: LPA(20:2(11Z,14Z)/0:0) [Mitochondrial Outer Membrane] => LPA(20:2(11Z,14Z)/0:0) [Endoplasmic Reticulum Membrane]
4. Eicosatetraenoyl-CoA + LPA(20:2(11Z,14Z)/0:0) => Coenzyme A + PA(20:2(11Z,14Z)/20:4(8Z,11Z,14Z,17Z)); enzyme: 1-acyl-sn-glycerol-3-phosphate acyltransferase alpha (AGPAT1)
5. Water + PA(20:2(11Z,14Z)/20:4(8Z,11Z,14Z,17Z)) => DG(20:2(11Z,14Z)/20:4(8Z,11Z,14Z,17Z)/0:0) + Phosphate; enzyme: Lipin 1 (LPIN1)
6. Docosahexaenoyl-CoA + DG(20:2(11Z,14Z)/20:4(8Z,11Z,14Z,17Z)/0:0) => Coenzyme A + TG(20:2(11Z,14Z)/20:4(8Z,11Z,14Z,17Z)/22:6(4Z,7Z,10Z,13Z,16Z,19Z)); enzyme: Diacylglycerol O-acyltransferase 1 (DGAT1)

Linked pathways:
Glycolysis via Dihydroxyacetone phosphate

References:
PMID 8944226, PMID 16305752, PMID 11860120, PMID 19393038, PMID 11827942, PMID 12077321

Pathway: De Novo Triacylglycerol Biosynthesis TG(20:2(11Z,14Z)/20:4(8Z,11Z,14Z,17Z)/22:6(4Z,7Z,10Z,13Z,16Z,19Z)) (SMP0076533, PW077549)